# Degradation of aromatic compounds - Cronobacter universalis
KEGG pathway cui01220
Organism: Cronobacter universalis (Prokaryotes > Bacteria > Enterobacteria > Cronobacter)
Genes are placed on KEGG's reference pathway by orthology. The organism may not use every step.
Only part of this genome's gene assignments is listed here.
Class: Pathway map

[Reactions]
  2-Hydroxymuconate <=> gamma-Oxalocrotonate (R03966, EC 5.3.2.6). Catalysed by 4-oxalocrotonate tautomerase: AFK65_09930.
  Acetaldehyde => Acetyl-CoA. Acetaldehyde + CoA + NAD+ <=> Acetyl-CoA + NADH + H+ (R00228, EC 1.2.1.10). Catalysed by acetaldehyde dehydrogenase / alcohol dehydrogenase: AFK65_11230.
  2-Hydroxy-5-methyl-cis,cis-muconate <=> 2-Oxo-5-methyl-cis-muconate (R05389, EC 5.3.2.6). Catalysed by 4-oxalocrotonate tautomerase: AFK65_09930.
  2-Carboxy-2,5-dihydro-5-oxofuran-2-acetate => 2-Oxo-2,3-dihydrofuran-5-acetate. 2-Carboxy-2,5-dihydro-5-oxofuran-2-acetate <=> 2-Oxo-2,3-dihydrofuran-5-acetate + CO2 (R03470, EC 4.1.1.44). Catalysed by 4-carboxymuconolactone decarboxylase: AFK65_14750.
  Phenol => 4-Hydroxybenzoate. 4-Hydroxybenzoate <=> Phenol + CO2 (R01238, EC 4.1.1.61). Catalysed by vanillate/4-hydroxybenzoate decarboxylase subunit C: AFK65_15370; flavin prenyltransferase: AFK65_13830, AFK65_15375; vanillate/4-hydroxybenzoate decarboxylase subunit D: AFK65_15365.
  epsilon-Caprolactone => 6-Hydroxyhexanoic acid. epsilon-Caprolactone + H2O <=> 6-Hydroxyhexanoic acid (R03751, EC 3.1.1.83). Catalysed by epsilon-lactone hydrolase: AFK65_08070.
  (4R,7R)-4-Isopropenyl-7-methyl-2-oxo-oxepanone => (3R)-6-Hydroxy-3-isopropenyl-heptanoate. (4R,7R)-4-Isopropenyl-7-methyl-2-oxo-oxepanone + H2O <=> (3R)-6-Hydroxy-3-isopropenyl-heptanoate (R06390, EC 3.1.1.83). Catalysed by epsilon-lactone hydrolase: AFK65_08070.
  1-Hydroxymethylnaphthalene => 1-Naphthaldehyde. 1-Hydroxymethylnaphthalene + NAD+ <=> 1-Naphthaldehyde + NADH + H+ (R06917, EC 1.1.1.1). Catalysed by S-(hydroxymethyl)glutathione dehydrogenase / alcohol dehydrogenase: AFK65_10605; acetaldehyde dehydrogenase / alcohol dehydrogenase: AFK65_11230; alcohol dehydrogenase, propanol-preferring: AFK65_10745; alcohol dehydrogenase: AFK65_00460.
  (2-Naphthyl)methanol => 2-Naphthaldehyde. (2-Naphthyl)methanol + NAD+ <=> 2-Naphthaldehyde + NADH + H+ (R06927, EC 1.1.1.1). Catalysed by S-(hydroxymethyl)glutathione dehydrogenase / alcohol dehydrogenase: AFK65_10605; acetaldehyde dehydrogenase / alcohol dehydrogenase: AFK65_11230; alcohol dehydrogenase, propanol-preferring: AFK65_10745; alcohol dehydrogenase: AFK65_00460.
